One subsystem of bin.2.orig (franciscozorrilla/metaGEM), a genome-scale metabolic model of an organism or community that the file does not name: 4 reactions.
The model file names no subsystems; reactions are grouped by the subsystem or pathway that their identifiers have in BiGG, VMH, KEGG or MetaCyc, so a group may be only a fragment of its pathway.

1. Ribulose 5-phosphate 3-epimerase, EC 5.1.3.1
   D-Ribulose 5-phosphate <-> D-Xylulose 5-phosphate  (cytosol)

2. Transketolase, EC 2.2.1.1
   Alpha-D-Ribose 5-phosphate + D-Xylulose 5-phosphate <-> Glyceraldehyde 3-phosphate + Sedoheptulose 7-phosphate  (cytosol)

3. Transaldolase, EC 2.2.1.2
   Glyceraldehyde 3-phosphate + Sedoheptulose 7-phosphate <-> D-Erythrose 4-phosphate + D-Fructose 6-phosphate  (cytosol)

4. Transketolase, EC 2.2.1.1
   D-Erythrose 4-phosphate + D-Xylulose 5-phosphate <-> D-Fructose 6-phosphate + Glyceraldehyde 3-phosphate  (cytosol)

Subsystem: Pentose phosphate pathway